# Thiamine metabolism - Lysinibacillus sp. CD3-6
KEGG pathway lyc00730
Organism: Lysinibacillus sp. CD3-6 (Prokaryotes > Bacteria > Bacilli > Lysinibacillus)
Projected from a reference pathway through KEGG orthologs, so not all of it need apply to this organism.
Class: Metabolism > Metabolism of cofactors and vitamins

## Thiamine salvage pathway, HMP/HET => TMP (module M00899, complete in this genome)
1. 5-(2-Hydroxyethyl)-4-methylthiazole => 4-Methyl-5-(2-phosphooxyethyl)thiazole. ATP + 5-(2-Hydroxyethyl)-4-methylthiazole <=> ADP + 4-Methyl-5-(2-phosphooxyethyl)thiazole (R04448, EC 2.7.1.50). Catalysed by hydroxyethylthiazole kinase: thiM (FH508_0018085).
2. New starting compound: 4-Amino-5-hydroxymethyl-2-methylpyrimidine => 4-Amino-2-methyl-5-(phosphooxymethyl)pyrimidine. ATP + 4-Amino-5-hydroxymethyl-2-methylpyrimidine <=> ADP + 4-Amino-2-methyl-5-(phosphooxymethyl)pyrimidine (R03471, EC 2.7.1.49). Catalysed by hydroxymethylpyrimidine/phosphomethylpyrimidine kinase: thiD (FH508_0018090).
3. 4-Amino-2-methyl-5-(phosphooxymethyl)pyrimidine => 4-Amino-5-hydroxymethyl-2-methylpyrimidine diphosphate. ATP + 4-Amino-2-methyl-5-(phosphooxymethyl)pyrimidine <=> ADP + 4-Amino-5-hydroxymethyl-2-methylpyrimidine diphosphate (R04509, EC 2.7.4.7). Catalysed by hydroxymethylpyrimidine/phosphomethylpyrimidine kinase: thiD.
4. 4-Amino-5-hydroxymethyl-2-methylpyrimidine diphosphate + 4-Methyl-5-(2-phosphooxyethyl)thiazole => Thiamin monophosphate. 4-Amino-5-hydroxymethyl-2-methylpyrimidine diphosphate + 4-Methyl-5-(2-phosphooxyethyl)thiazole <=> Diphosphate + Thiamin monophosphate (R03223, EC 2.5.1.3). Catalysed by thiamine-phosphate pyrophosphorylase: thiE (FH508_0018095).

## Thiamine biosynthesis, archaea, AIR (+ NAD+) => TMP/TPP (module M00896, partly present)
1. Glycine + NAD+ => ADP-5-ethyl-4-methylthiazole-2-carboxylate. Reaction R12026. No gene is listed for this step.
2. ADP-5-ethyl-4-methylthiazole-2-carboxylate => 2-(2-Carboxy-4-methylthiazol-5-yl)ethyl phosphate. Reaction R10711. No gene is listed for this step.
3. New starting compound: Aminoimidazole ribotide => 4-Amino-2-methyl-5-(phosphooxymethyl)pyrimidine. Aminoimidazole ribotide + S-Adenosyl-L-methionine <=> 4-Amino-2-methyl-5-(phosphooxymethyl)pyrimidine + 5'-Deoxyadenosine + L-Methionine + Formate + CO (R03472, EC 4.1.99.17). Catalysed by phosphomethylpyrimidine synthase: thiC (FH508_0001030).
4. 4-Amino-2-methyl-5-(phosphooxymethyl)pyrimidine => 4-Amino-5-hydroxymethyl-2-methylpyrimidine diphosphate. Reaction R04509 (thiD), as in step 3 of module M00899.
5. 4-Amino-5-hydroxymethyl-2-methylpyrimidine diphosphate + 2-(2-Carboxy-4-methylthiazol-5-yl)ethyl phosphate => Thiamin monophosphate. 4-Amino-5-hydroxymethyl-2-methylpyrimidine diphosphate + 2-(2-Carboxy-4-methylthiazol-5-yl)ethyl phosphate <=> Thiamin monophosphate + Diphosphate + CO2 (R10712, EC 2.5.1.3). Catalysed by thiamine-phosphate pyrophosphorylase: thiE.
6. Thiamin monophosphate => Thiamin diphosphate. Reaction R00617. No gene is listed for this step.

## Further reactions
  Adenylyl-[sulfur-carrier protein] => Thiocarboxy-[sulfur-carrier protein]. [Enzyme]-S-sulfanylcysteine + Adenylyl-[sulfur-carrier protein] + Reduced acceptor <=> AMP + Thiocarboxy-[sulfur-carrier protein] + [Enzyme]-cysteine + Acceptor (R07461, EC 2.8.1.4). Catalysed by tRNA uracil 4-sulfurtransferase: thiI (FH508_0018105).
  Thiamin monophosphate => Thiamine. Thiamin monophosphate + H2O <=> Thiamine + Orthophosphate (R02135, EC 3.1.3.100). Catalysed by ribosome biogenesis GTPase / thiamine phosphate phosphatase: rsgA (FH508_0005225), rsgA (FH508_0022350).
  Thiamine => Thiamin diphosphate. ATP + Thiamine <=> AMP + Thiamin diphosphate (R00619, EC 2.7.6.2). Catalysed by thiamine pyrophosphokinase: FH508_0005235.
  Thiamin diphosphate => Thiamin monophosphate. Thiamin diphosphate + H2O <=> Thiamin monophosphate + Orthophosphate (R00615, EC 3.6.1.-). Catalysed by ribosome biogenesis GTPase / thiamine phosphate phosphatase: rsgA.
  Thiamin diphosphate => Thiamin triphosphate. Thiamin diphosphate + ADP <=> Thiamin triphosphate + AMP (R11319, EC 2.7.4.3). Catalysed by adenylate kinase: FH508_0022895.
  D-Glyceraldehyde 3-phosphate + Pyruvate => 1-Deoxy-D-xylulose 5-phosphate. Pyruvate + D-Glyceraldehyde 3-phosphate <=> 1-Deoxy-D-xylulose 5-phosphate + CO2 (R05636, EC 2.2.1.7). Catalysed by 1-deoxy-D-xylulose-5-phosphate synthase: dxs (FH508_0014780).
  [Enzyme]-cysteine + L-Cysteine => [Enzyme]-S-sulfanylcysteine. [Enzyme]-cysteine + L-Cysteine <=> [Enzyme]-S-sulfanylcysteine + L-Alanine (R07460, EC 2.8.1.7). Catalysed by cysteine desulfurase: FH508_0016505, FH508_0018110, FH508_0018755.

## Modules complete in this genome
  Thiamine salvage pathway, HMP/HET => TMP (M00899)
